One subsystem of BTH_iAH991_w_gprs_copy (wbryant/incognito), a genome-scale metabolic model of Bacteroides thetaiotaomicron VPI-5482: 23 reactions and 27 genes.
The model file names no subsystems; reactions are grouped by the subsystem or pathway that their identifiers have in BiGG, VMH, KEGG or MetaCyc, so a group may be only a fragment of its pathway.

- L-Aspartate + GTP + IMP -> 2 H+ + phosphate + N6-(1,2-Dicarboxyethyl)-AMP + GDP in the cytoplasm. adenylosuccinate synthase (EC 6.3.4.4), encoded by BT_1843.
- N6-(1,2-Dicarboxyethyl)-AMP <-> AMP + Fumarate in the cytoplasm. adenylsuccinate lyase (EC 4.3.2.2), encoded by BT_3871.
- (S)-2-[5-Amino-1-(5-phospho-D-ribosyl)imidazole-4-carboxamido]succinate <-> Fumarate + 5-Amino-1-(5-Phospho-D-ribosyl)imidazole-4-carboxamide in the cytoplasm. adenylosuccinate lyase (EC 4.3.2.2), encoded by BT_3871.
- 5-Amino-1-(5-Phospho-D-ribosyl)imidazole-4-carboxamide + 10-Formyltetrahydrofolate <-> 5-Formamido-1-(5-phospho-D-ribosyl)imidazole-4-carboxamide + 5,6,7,8-Tetrahydrofolate in the cytoplasm. phosphoribosylaminoimidazolecarboxamide formyltransferase (EC 2.1.2.3), encoded by BT_3812.
- H2O + IMP <-> 5-Formamido-1-(5-phospho-D-ribosyl)imidazole-4-carboxamide in the cytoplasm. IMP cyclohydrolase (EC 2.1.2.3, 3.5.4.10), encoded by BT_3812.
- Fumarate + (S)-Dihydroorotate -> Succinate + Orotate in the cytoplasm. Fumarate dependent DHORD (EC 1.3.98.1), encoded by BT_1009 or (BT_0891 and BT_0892).
- Diphosphate + Orotidine 5'-phosphate <-> 5-Phospho-alpha-D-ribose 1-diphosphate + Orotate in the cytoplasm. orotate phosphoribosyltransferase (EC 2.4.2.10), encoded by BT_3731.
- H2O + 5-Phospho-alpha-D-ribose 1-diphosphate + L-Glutamine -> L-Glutamate + Diphosphate + 5-Phospho-beta-D-ribosylamine in the cytoplasm. glutamine phosphoribosyldiphosphate amidotransferase (EC 2.4.2.14), encoded by BT_0555 or BT_4582.
- 5-amino-1-(5-phospho-D-ribosyl)imidazole-4-carboxylate <-> 5-phosphoribosyl-5-carboxyaminoimidazole in the cytoplasm. phosphoribosylaminoimidazole carboxylase (mutase rxn) (EC 5.4.99.18), encoded by BT_2518.
- L-Aspartate + Carbamoyl phosphate -> H+ + phosphate + N-Carbamoyl-L-aspartate in the cytoplasm. aspartate carbamoyltransferase (EC 2.1.3.2), encoded by BT_0741 and BT_0742.
- H2O + (S)-Dihydroorotate <-> H+ + N-Carbamoyl-L-aspartate in the cytoplasm. dihydroorotase (EC 3.5.2.3), encoded by BT_0250.
- H2O + ATP(4-) + L-Glutamine + UTP -> 2 H+ + L-Glutamate + phosphate + ADP + CTP in the cytoplasm. CTP synthase (glutamine) (EC 6.3.4.2), encoded by BT_0590.
- O2 + (S)-Dihydroorotate -> Hydrogen peroxide + Orotate in the cytoplasm. (S)-Dihydroorotateoxygen oxidoreductase (EC 1.3.99.11), encoded by BT_1009 or (BT_0891 and BT_0892).
- ATP(4-) + Formate + N1-(5-Phospho-D-ribosyl)glycinamide -> H+ + phosphate + ADP + N2-Formyl-N1-(5-phospho-D-ribosyl)glycinamide in the cytoplasm. GAR transformylase-T (EC 2.1.2, 2.1.2.-), encoded by BT_0704.
- H2O + ATP(4-) + L-Glutamine + N2-Formyl-N1-(5-phospho-D-ribosyl)glycinamide -> H+ + L-Glutamate + phosphate + ADP + 2-(Formamido)-N1-(5-phospho-D-ribosyl)acetamidine in the cytoplasm. phosphoribosylformylglycinamidine synthase (EC 6.3.5.3), encoded by BT_1733.
- ATP(4-) + 2-(Formamido)-N1-(5-phospho-D-ribosyl)acetamidine -> 2 H+ + phosphate + ADP + 5-amino-1-(5-phospho-D-ribosyl)imidazole in the cytoplasm. phosphoribosylaminoimidazole synthase (EC 6.3.3.1), encoded by BT_4211.
- ATP(4-) + Bicarbonate + 5-amino-1-(5-phospho-D-ribosyl)imidazole -> H+ + phosphate + ADP + 5-phosphoribosyl-5-carboxyaminoimidazole in the cytoplasm. phosphoribosylaminoimidazole carboxylase (EC 6.3.4.18), encoded by BT_2518.
- H2O + NAD+ + IMP -> H+ + NADH + Xanthosine 5'-phosphate in the cytoplasm. IMP dehydrogenase (EC 1.1.1.205), encoded by BT_3845.
- H2O + ATP(4-) + L-Glutamine + Xanthosine 5'-phosphate -> 2 H+ + L-Glutamate + AMP + Diphosphate + GMP in the cytoplasm. GMP synthase (EC 6.3.5.2), encoded by BT_2419 or BT_4265.
- dATP + GMP <-> GDP + dADP in the cytoplasm. guanylate kinase (GMPdATP) (EC 2.7.4.8), encoded by BT_2009.
- H+ + Orotidine 5'-phosphate -> CO2 + UMP in the cytoplasm. orotidine-5'-phosphate decarboxylase (EC 4.1.1.23), encoded by BT_4209.
- ATP(4-) + L-Aspartate + 5-amino-1-(5-phospho-D-ribosyl)imidazole-4-carboxylate -> H+ + phosphate + ADP + (S)-2-[5-Amino-1-(5-phospho-D-ribosyl)imidazole-4-carboxamido]succinate in the cytoplasm. phosphoribosylaminoimidazolesuccinocarboxamide synthase (EC 6.3.2.6), encoded by BT_4217.
- alpha-D-Ribose 5-phosphate + Uracil <-> H2O + Pseudouridine 5'-phosphate in the cytoplasm. yUMP synthetase, encoded by (BT_3872 and BT_4501) or (BT_3213 and BT_4237).

Genes: BT_3871, BT_1843, BT_3812, BT_2518, BT_0741, BT_0742, BT_0590, BT_1009, BT_0891, BT_0892, BT_0250, BT_0704, BT_2009, BT_0555, BT_4582, BT_2419, BT_4265, BT_3845, BT_4209, BT_3731, BT_4211, BT_4217, BT_1733, BT_3872, BT_4501, BT_3213, BT_4237

Subsystem: Purine and Pyrimidine Biosynthesis